allOutput (diCenzo-GC/S_meliloti_pSymA_swapping): Riboflavin metabolism
Organism: an organism or community that the file does not name
8 reactions and 6 genes.
The model file names no subsystems; reactions are grouped by the subsystem or pathway that their identifiers have in BiGG, VMH, KEGG or MetaCyc, so a group may be only a fragment of its pathway.

1. 5-amino-6-(5-phosphoribitylamino)uracil:NADP+ 1'-oxidoreductase, EC 1.1.1.193
   NADP + 5-Amino-6--5-phosphoribitylaminouracil <=> H+ + NADPH + 5-Amino-6--5-phosphoribosylaminouracil  (cytosol)
   Genes: Annotated_BL225C.CDS.7976

2. GTP 7,8-8,9-dihydrolase (pyrophosphate-forming), EC 3.5.4.25
   3 H2O + GTP => H+ + PPi + Formate + 2,5-Diamino-6-(5'-phosphoribosylamino)-4-pyrimidineone  (cytosol)
   Genes: Annotated_BL225C.CDS.7659

3. 2,5-Diamino-6-hydroxy-4-(5-phosphoribosylamino)-pyrimidine, EC 3.5.4.26
   H+ + H2O + 2,5-Diamino-6-(5'-phosphoribosylamino)-4-pyrimidineone => NH3 + 5-Amino-6--5-phosphoribosylaminouracil  (cytosol)
   Genes: Annotated_BL225C.CDS.7976 and Annotated_BL225C.CDS.7976

4. 3,4-Dihydroxy-2-butanone 4-phosphate synthase, EC 4.1.99.12
   D-Ribulose5-phosphate => H+ + Formate + 3-4-dihydroxy-2-butanone4-phosphate  (cytosol)
   Genes: Annotated_BL225C.CDS.7659 and Annotated_BL225C.CDS.7659

5. 6,7-Dimethyl-8-(1-D-ribityl)lumazine:6,7-dimethyl-8-(1-D-ribityl), EC 2.5.1.78
   4--1-D-Ribitylamino-5-aminouracil + 3-4-dihydroxy-2-butanone4-phosphate <=> H+ + 2 H2O + Phosphate + 6-7-Dimethyl-8--1-D-ribityllumazine  (cytosol)
   Genes: Annotated_BL225C.CDS.7981 or Annotated_BL225C.CDS.9177

6. 6,7-Dimethyl-8-(1-D-ribityl)lumazine:6,7-dimethyl-8-(1-D-ribityl), EC 2.5.1.9
   2 6-7-Dimethyl-8--1-D-ribityllumazine => 4--1-D-Ribitylamino-5-aminouracil + Riboflavin  (cytosol)
   Genes: Annotated_BL225C.CDS.7977

7. ATP:riboflavin 5'-phosphotransferase, EC 2.7.1.26
   ATP + Riboflavin <=> ADP + FMN  (cytosol)
   Genes: Annotated_BL225C.CDS.7553 and Annotated_BL225C.CDS.7553

8. ATP:FMN adenylyltransferase, EC 2.7.7.2
   ATP + FMN => PPi + FAD  (cytosol)
   Genes: Annotated_BL225C.CDS.7553 and Annotated_BL225C.CDS.7553

Genes: Annotated_BL225C.CDS.7977, Annotated_BL225C.CDS.7976, Annotated_BL225C.CDS.7553, Annotated_BL225C.CDS.7659, Annotated_BL225C.CDS.7981, Annotated_BL225C.CDS.9177